FNED7-bin-2_model_KBase_model (celawson87/reverseEcology), a genome-scale metabolic model of an organism or community that the file does not name: subsystems with one or two reactions
The model file names no subsystems; reactions are grouped by the subsystem or pathway that their identifiers have in BiGG, VMH, KEGG or MetaCyc, so a group may be only a fragment of its pathway.

- H2O + Isochorismate => Pyruvate + 2,3-Dihydroxy-2,3-dihydrobenzoate in the cytosol_0. Isochorismate pyruvate-hydrolase (EC 3.3.2.1), encoded by FNED7-bin-2.genome.CDS.2421 or FNED7-bin-2.genome.CDS.1822.
Subsystem: Biosynthesis of siderophore group nonribosomal peptides

- UDP-apiose + Cosmetin <=> UDP + Apiin in the cytosol_0. UDP apiose apigenin 7 O beta D glucoside 2 O beta D apiofuranosyltransferase (EC 2.4.2.25), encoded by FNED7-bin-2.genome.CDS.1703.
- S-Adenosyl-L-methionine + Apigenin <=> S-Adenosyl-homocysteine + H+ + Acacetin in the cytosol_0. S Adenosyl L methionine 5 7 4 trihydroxyflavone 4 O methyltransferase (EC 2.1.1.75), encoded by FNED7-bin-2.genome.CDS.2388.
Subsystem: Flavone and flavonol biosynthesis

- H2O + NAD + trans-2-Methyl-5-isopropylhexa-2,5-dienal <=> NADH + 2 H+ + trans-2-Methyl-5-isopropylhexa-2,5-dienoic acid in the cytosol_0. trans-2-Methyl-5-isopropylhexa-2,5-dienal dehydrogenase (EC 1.2.1.-), encoded by FNED7-bin-2.genome.CDS.2220.
- H2O + NAD + cis-2-Methyl-5-isopropylhexa-2,5-dienal <=> NADH + 2 H+ + cis-2-Methyl-5-isopropylhexa-2,5-dienoic acid in the cytosol_0. cis-2-Methyl-5-isopropylhexa-2,5-dienal dehydrogenase (EC 1.2.1.-), encoded by FNED7-bin-2.genome.CDS.2220.
Subsystem: Limonene and pinene degradation

- H+ + 6-Oxohexanoate <=> H2O + Cyclohexan-1,2-dione in the cytosol_0. cyclohexane 1 2 dione acylhydrolase decyclizing (EC 3.7.1.11), encoded by FNED7-bin-2.genome.CDS.2014.
- H2O + O2 + Cyclohexanamine <=> NH3 + H2O2 + Cyclohexanone in the cytosol_0. Cyclohexylamine:oxygen oxidoreductase (deaminating) (EC 1.4.3.12), encoded by FNED7-bin-2.genome.CDS.2352.
Subsystem: Caprolactam degradation

- H2O + H+ + Guanosine <=> NH3 + Xanthosine in the cytosol_0. Guanosine aminohydrolase (EC 3.5.4.15), encoded by FNED7-bin-2.genome.CDS.2879.
Subsystem: superpathway of purines degradation in plants

- Putrescine + Spermidine <=> 1,3-Propanediamine + Homospermidine in the cytosol_0. Spermidine putrescine 4 aminobutyltransferase propane 1 3 diamine forming (EC 2.5.1.44, 2.5.1.45), encoded by FNED7-bin-2.genome.CDS.2065.
Subsystem: homospermidine biosynthesis

- H2O + PPi => 2 Phosphate + H+ in the cytosol_0. diphosphate phosphohydrolase (EC 3.6.1.1), encoded by FNED7-bin-2.genome.CDS.2427.
Subsystem: (aminomethyl)phosphonate degradation

- 2 Putrescine <=> NH3 + Homospermidine in the cytosol_0. Putrescine:putrescine 4-aminobutyltransferase (ammonia-forming) (EC 2.5.1.44), encoded by FNED7-bin-2.genome.CDS.2065.
Subsystem: Tropane, piperidine and pyridine alkaloid biosynthesis

- D-Mucic acid => H2O + 5-Dehydro-4-deoxy-D-glucarate in the cytosol_0. galactarate hydro lyase 5 dehydro 4 deoxy D glucarate forming (EC 4.2.1.42), encoded by FNED7-bin-2.genome.CDS.1895.
- 2-Dehydro-3-deoxy-L-pentonate => H2O + 2,5-Dioxopentanoate in the cytosol_0. 2-Dehydro-3-deoxy-L-arabinonate hydro-lyase (EC 4.2.1.141, 4.2.1.43), encoded by FNED7-bin-2.genome.CDS.2222.
Subsystem: Ascorbate and aldarate metabolism

- NADPH + O2 + H+ + Anhydrotetracycline <=> H2O + NADP + 12-Dehydrotetracycline in the cytosol_0. anhydrotetracycline,NADPH:oxygen oxidoreductase (6-hydroxylating) (EC 1.14.13.38), encoded by FNED7-bin-2.genome.CDS.2265.
Subsystem: Tetracycline biosynthesis

- ATP + Dephospho-CoA <=> Adenine + 2'-(5''-triphosphoribosyl)-3'-dephospho-CoA in the cytosol_0. ATP 3 dephospho CoA 5 triphosphoribosyltransferase (EC 2.4.2.52, 2.7.8.25), encoded by FNED7-bin-2.genome.CDS.1513 or FNED7-bin-2.genome.CDS.2626.
Subsystem: citrate lyase activation

- L-Arginine + Glyceraldehyde3-phosphate <=> Phosphate + H+ + L-N2-(2-Carboxyethyl)arginine in the cytosol_0. rxn03762 (EC 2.5.1.66), encoded by FNED7-bin-2.genome.CDS.2541 or FNED7-bin-2.genome.CDS.2542.
Subsystem: Clavulanic acid biosynthesis

- Sedoheptulose 1,7-bisphosphate <=> Glycerone-phosphate + D-Erythrose4-phosphate in the cytosol_0. Sedoheptulose 1,7-bisphosphate D-glyceraldehyde-3-phosphate-lyase (EC 4.1.2.-, 4.1.2.13), encoded by FNED7-bin-2.genome.CDS.2238.
- D-fructose-6-phosphate + Glyceraldehyde3-phosphate <=> D-Xylulose5-phosphate + D-Erythrose4-phosphate in the cytosol_0. D Fructose 6 phosphate D glyceraldehyde 3 phosphate glycolaldehyde transferase (EC 2.2.1.1), encoded by FNED7-bin-2.genome.CDS.2912.
Subsystem: Carbon fixation in photosynthetic organisms

- CMP + 2 H+ + Plasmenylethanolamine <=> CDPethanolamine + 1-Alkenyl-2-acylglycerol in the cytosol_0. rxn07261 (EC 2.7.8.1), encoded by FNED7-bin-2.genome.CDS.2857.
- CDPethanolamine + 1-Alkyl-2-acylglycerol <=> CMP + 2 H+ + 1-Alkyl-2-acylglycerophosphoethanolamine in the cytosol_0. CDPethanolamine 1 alkyl 2 acylglycerol ethanolaminephosphotransferase (EC 2.7.8.1), encoded by FNED7-bin-2.genome.CDS.2857.
Subsystem: Ether lipid metabolism

- S-Adenosyl-L-methionine + 16-Methoxy-2,3-dihydro-3-hydroxytabersonine <=> S-Adenosyl-homocysteine + H+ + Deacetoxyvindoline in the cytosol_0. S Adenosyl L methionine 16 methoxy 2 3 dihydro 3 hydroxytabersonine N methyltransferase (EC 2.1.1.99), encoded by FNED7-bin-2.genome.CDS.2797.
Subsystem: Indole alkaloid biosynthesis

- L-Arginine + Taurine <=> Ornithine + Taurocyamine in the cytosol_0. L-arginine:taurine amidinotransferase (EC 2.1.4.1), encoded by FNED7-bin-2.genome.CDS.2911.
- Phosphate + Sulfoacetaldehyde <=> Sulfite + Acetylphosphate in the cytosol_0. acetyl phosphate sulfite S acetyltransferase acyl phosphate hydrolysing 2 oxoethyl forming (EC 2.3.3.15), encoded by FNED7-bin-2.genome.CDS.2275 or FNED7-bin-2.genome.CDS.2276.
Subsystem: Taurine and hypotaurine metabolism

- H2O + GTP => Formate + H+ + 7,8-Dihydroneopterin 3'-triphosphate in the cytosol_0. GTP 7,8-8,9-dihydrolase (EC 3.5.4.16), encoded by FNED7-bin-2.genome.CDS.2357.
Subsystem: superpathway of chorismate metabolism

- H2O + NAD + 1-Hydroxy-2-naphthaldehyde <=> NADH + 2 H+ + 1-Hydroxy-2-naphthoate in the cytosol_0. rxn03921 (EC 1.2.1.-), encoded by FNED7-bin-2.genome.CDS.2220.
- H2O + NAD + o-Formylbenzoic acid <=> NADH + 2 H+ + Phthalate in the cytosol_0. 2 formylbenzoate NAD oxidoreductase (EC 1.2.1.78), encoded by FNED7-bin-2.genome.CDS.2220.
Subsystem: Polycyclic aromatic hydrocarbon degradation

- H2O + beta-D-Glucosyl-2-coumarinate <=> D-Glucose + 2-Coumarinate in the cytosol_0. beta-D-Glucosyl-2-coumarinate glucohydrolase (EC 3.2.1.21), encoded by FNED7-bin-2.genome.CDS.1647.
Subsystem: Phenylpropanoid biosynthesis

- NAD + trans-3-Chloro-2-propene-1-ol <=> NADH + H+ + 3-Chloroallyl aldehyde in the cytosol_0. trans-3-Chloro-2-propene-1-ol:NAD+ oxidoreductase (EC 1.1.1.1), encoded by FNED7-bin-2.genome.CDS.2955 or FNED7-bin-2.genome.CDS.2664 or FNED7-bin-2.genome.CDS.2397.
- NAD + cis-3-Chloro-2-propene-1-ol <=> NADH + H+ + cis-3-Chloroallyl aldehyde in the cytosol_0. cis-3-Chloro-2-propene-1-ol:NAD+ oxidoreductase (EC 1.1.1.1), encoded by FNED7-bin-2.genome.CDS.2664 or FNED7-bin-2.genome.CDS.2955 or FNED7-bin-2.genome.CDS.2397.
Subsystem: Chloroalkane and chloroalkene degradation

- H+ + H2CO3 <=> H2O + CO2 in the cytosol_0. carbonate hydro lyase carbon dioxide forming (EC 4.2.1.1), encoded by FNED7-bin-2.genome.CDS.1611.
Subsystem: Nitrogen metabolism

- DMAPP + Leachianone G <=> PPi + H+ + Sophoraflavanone G in the cytosol_0. dimethylallyl-diphosphate:leachianone-G 2''-dimethylallyltransferase (EC 2.5.1.71), encoded by FNED7-bin-2.genome.CDS.2525.
- DMAPP + Naringenin <=> PPi + H+ + Flavaprenin in the cytosol_0. dimethylallyl-diphosphate:naringenin 8-dimethylallyltransferase (EC 2.5.1.70), encoded by FNED7-bin-2.genome.CDS.2329.
Subsystem: sophoraflavanone G biosynthesis

- L-Phenylalanine + H+ => CO2 + Phenethylamine in the cytosol_0. L phenylalanine carboxy lyase phenylethylamine forming (EC 4.1.1.28, 4.1.1.53), encoded by ((FNED7-bin-2.genome.CDS.368)) or ((FNED7-bin-2.genome.CDS.1779)).
- 2-Oxoglutarate + L-Phenylalanine <=> L-Glutamate + Phenylpyruvate in the cytosol_0. L-Phenylalanine:2-oxoglutarate aminotransferase (EC 2.6.1.1, 2.6.1.5, 2.6.1.57), encoded by FNED7-bin-2.genome.CDS.2874.
Subsystem: Phenylalanine metabolism

- H2O + Cys-Gly <=> Glycine + L-Cysteine in the cytosol_0. L cysteinylglycine dipeptidase (EC 3.4.11.1, 3.4.11.2, 3.4.11.23), encoded by ((FNED7-bin-2.genome.CDS.2188)) or ((FNED7-bin-2.genome.CDS.2688 or FNED7-bin-2.genome.CDS.2104)) or ((FNED7-bin-2.genome.CDS.1489)) or ((FNED7-bin-2.genome.CDS.2441)).
- 2 GSH + H2S2O3 <=> H+ + Sulfite + Oxidized glutathione + H2S in the cytosol_0. Thiosulfate:thiol sulfurtransferase (EC 2.8.1.3), encoded by FNED7-bin-2.genome.CDS.2286 or FNED7-bin-2.genome.CDS.1910.
Subsystem: Glutathione metabolism

- NADP + L-Idonate <=> NADPH + H+ + 5-Dehydrogluconate in the cytosol_0. L-Idonate:NADP oxidoreductase (EC 1.1.1.128, 1.1.1.264), encoded by ((FNED7-bin-2.genome.CDS.2407)) or ((FNED7-bin-2.genome.CDS.2407)).
- NAD + L-Idonate <=> NADH + H+ + 5-Dehydrogluconate in the cytosol_0. L-Idonate:NAD oxidoreductase (EC 1.1.1.264, 1.1.1.366), encoded by ((FNED7-bin-2.genome.CDS.2407)) or ((FNED7-bin-2.genome.CDS.2407)).
Subsystem: L-idonate degradation

- NAD + 6-Phospho-D-gluconate <=> NADH + CO2 + D-Ribulose5-phosphate in the cytosol_0. rxn11040 (EC 1.1.1.343, 1.1.1.44), encoded by FNED7-bin-2.genome.CDS.1721.
Subsystem: heterolactic fermentation

- ADP [cytosol_0] + Phosphate [cytosol_0] + 4 H+ [extracellular_0] <=> H2O [cytosol_0] + ATP [cytosol_0] + 3 H+ [cytosol_0]. F1 ATPase (EC 3.6.3.14, 7.1.2.2), encoded by (FNED7-bin-2.genome.CDS.2538) and (FNED7-bin-2.genome.CDS.2539) and (FNED7-bin-2.genome.CDS.2532 or FNED7-bin-2.genome.CDS.2531) and (FNED7-bin-2.genome.CDS.2540) and (FNED7-bin-2.genome.CDS.2537) and (FNED7-bin-2.genome.CDS.2536).
Subsystem: ATP biosynthesis

- L-Alanine <=> D-Alanine in the cytosol_0. alanine racemase (EC 5.1.1.1), encoded by FNED7-bin-2.genome.CDS.2168.
Subsystem: D-Alanine metabolism

- CTP + KDO => PPi + H+ + CMP-KDO in the cytosol_0. CTP:3-deoxy-D-manno-octulosonate cytidylyltransferase (EC 2.7.7.38), encoded by FNED7-bin-2.genome.CDS.2485.
Subsystem: Lipopolysaccharide biosynthesis

- NADH + H+ + Ubiquinone-8 => NAD + Ubiquinol-8 in the cytosol_0. dihydronicotinamide adenine dinucleotide coenzyme Q reductase (EC 1.6.5.2, 1.6.5.3, 1.6.5.9), encoded by FNED7-bin-2.genome.CDS.1849.
- Succinate + Ubiquinone-8 <=> Fumarate + Ubiquinol-8 in the cytosol_0. fumarate reductase complex ie FRD involved in anaerobic respiration repressed in aerobic respiration (EC 1.3.5.1, 1.3.99.1), encoded by ((FNED7-bin-2.genome.CDS.1626)) or ((FNED7-bin-2.genome.CDS.1627) and (FNED7-bin-2.genome.CDS.1626)).
Subsystem: aerobic respiration I (cytochrome c)

- (Z)-Phenylacetaldehyde oxime <=> H2O + Benzyl cyanide in the cytosol_0. (Z)-phenylacetaldehyde-oxime hydro-lyase (EC 4.99.1.7), encoded by FNED7-bin-2.genome.CDS.2168.
Subsystem: Cyanoamino acid metabolism

- Isopentenyldiphosphate + Geranylgeranyl diphosphate => PPi + H+ + pendp in the cytosol_0. geranylgeranyl diphosphate isopentenyl diphosphate transtransferase (EC 2.5.1.81), encoded by FNED7-bin-2.genome.CDS.2307.
Subsystem: ophiobolin F biosynthesis

- UDP-N-acetylglucosamine + Undecaprenylphosphate <=> UMP + Undecaprenyl diphospho N-acetyl-glucosamine in the cytosol_0. UDP N acetyl D glucosamine undecaprenyl phosphate N acetyl D glucosamine phosphotransferase (EC 2.7.8.33), encoded by FNED7-bin-2.genome.CDS.2253 or FNED7-bin-2.genome.CDS.2530.
Subsystem: enterobacterial common antigen biosynthesis

- NADH + H+ + Chloral hydrate <=> H2O + NAD + Trichloroethanol in the cytosol_0. Trichloroethanol:NAD+ oxidoreductase (EC 1.1.1.1), encoded by FNED7-bin-2.genome.CDS.2955 or FNED7-bin-2.genome.CDS.2664 or FNED7-bin-2.genome.CDS.2397.
Subsystem: Metabolism of xenobiotics by cytochrome P450

- NAD + Retinol <=> NADH + H+ + Retinal in the cytosol_0. Retinol:NAD+ oxidoreductase (EC 1.1.1.1, 1.1.1.105), encoded by FNED7-bin-2.genome.CDS.2397 or FNED7-bin-2.genome.CDS.2664 or FNED7-bin-2.genome.CDS.2955.
Subsystem: Retinol metabolism

- Pyruvate + H+ + Glyceraldehyde3-phosphate => CO2 + 1-deoxy-D-xylulose5-phosphate in the cytosol_0. 1-Deoxy-D-xylulose-5-phosphate pyruvate-lyase (carboxylating) (EC 2.2.1.7), encoded by FNED7-bin-2.genome.CDS.2741.
- ATP + H+ + Thiamine phosphate <=> ADP + TPP in the cytosol_0. ATP:thiamin-phosphate phosphotransferase (EC 2.7.4.16), encoded by FNED7-bin-2.genome.CDS.2771.
Subsystem: Thiamine metabolism

- ATP + DMAPP <=> PPi + H+ + Isopentenyl-ATP in the cytosol_0. 2-Isopentenyl-diphosphate:ATP delta2-isopentenyltransferase (EC 2.5.1.-, 2.5.1.112), encoded by FNED7-bin-2.genome.CDS.2356.
- ADP + DMAPP <=> PPi + H+ + Isopentenyl-ADP in the cytosol_0. 2-Isopentenyl-diphosphate:ADP delta2-isopentenyltransferase (EC 2.5.1.-, 2.5.1.112), encoded by FNED7-bin-2.genome.CDS.2356.
Subsystem: Zeatin biosynthesis

- ATP + CoA + ocdca => PPi + AMP + H+ + strcoa in the cytosol_0. acyl coenzyme A ligase (EC 6.2.1.3), encoded by FNED7-bin-2.genome.CDS.2013 or FNED7-bin-2.genome.CDS.2730.
- ATP + CoA + Myristic acid => PPi + AMP + H+ + Myristoyl-CoA in the cytosol_0. acyl coenzyme A ligase (EC 6.2.1.3), encoded by FNED7-bin-2.genome.CDS.2013 or FNED7-bin-2.genome.CDS.2730.
Subsystem: long-chain fatty acid activation

- NADPH + H+ + N2-Acetyl-L-aminoadipyl-delta-phosphate => NADP + Phosphate + N2-Acetyl-L-aminoadipate semialdehyde in the cytosol_0. rxn04658 (EC 1.2.1.-), encoded by FNED7-bin-2.genome.CDS.2220.
Subsystem: L-lysine biosynthesis V

- Farnesyldiphosphate <=> PPi + H+ + alpha-Farnesene in the cytosol_0. 2E 6E farnesyl diphosphate lyase 3E 6E alpha farnesene forming (EC 4.2.3.46), encoded by FNED7-bin-2.genome.CDS.2633.
Subsystem: Sesquiterpenoid and triterpenoid biosynthesis

- Fumarate + FADH2 => FAD + Succinate + H+ in the cytosol_0. Succinate:(acceptor) oxidoreductase (EC 1.3.99.1), encoded by (FNED7-bin-2.genome.CDS.1626) and (FNED7-bin-2.genome.CDS.1627).
Subsystem: Carbon fixation pathways in prokaryotes

- NAD + Glycerol <=> NADH + H+ + D-Glyceraldehyde in the cytosol_0. Glycerol:NAD+ oxidoreductase (EC 1.1.1.-, 1.1.1.1, 1.1.1.21), encoded by FNED7-bin-2.genome.CDS.2664 or FNED7-bin-2.genome.CDS.2955 or FNED7-bin-2.genome.CDS.2397.
- H2O + NAD + D-Glyceraldehyde => NADH + 2 H+ + Glycerate in the cytosol_0. D-Glyceraldehyde:NAD+ oxidoreductase (EC 1.2.1.3), encoded by FNED7-bin-2.genome.CDS.2947 or FNED7-bin-2.genome.CDS.2125 or FNED7-bin-2.genome.CDS.2124 or FNED7-bin-2.genome.CDS.2548.
Subsystem: Glycerolipid metabolism

- H2O + Biuret <=> NH3 + Allophanate in the cytosol_0. biuret amidohydrolase (EC 3.5.1.84), encoded by FNED7-bin-2.genome.CDS.2613.
Subsystem: Atrazine degradation

- NAD + CoA + 2-Oxoglutarate <=> NADH + CO2 + Succinyl-CoA in the cytosol_0. 2 Oxoglutarate dehydrogenase complex (EC 1.2.1.M9, 1.2.4.2, 1.8.1.4), encoded by FNED7-bin-2.genome.CDS.2941.
Subsystem: superpathway of cytosolic glycolysis (plants), pyruvate dehydrogenase and TCA cycle

- PRPP + 5-FU <=> PPi + 5-Fluorouridine monophosphate in the cytosol_0. 5 fluorouridine monophosphate diphosphate phospho alpha D ribosyl transferase (EC 2.4.2.10), encoded by FNED7-bin-2.genome.CDS.2248 or FNED7-bin-2.genome.CDS.2247.
- H2O + H+ + 5'-Deoxy-5-fluorocytidine <=> NH3 + Doxifluridine in the cytosol_0. 5'-deoxy-5-fluorocytidine aminohydrolase (EC 3.5.4.5), encoded by FNED7-bin-2.genome.CDS.2140.
Subsystem: Drug metabolism - other enzymes

- S-Dihydroorotate + Ubiquinone-8 => Orotate + Ubiquinol-8 in the cytosol_0. S dihydroorotate quinone oxidoreductase (EC 1.3.3.1, 1.3.5.2), encoded by (FNED7-bin-2.genome.CDS.2620) and (FNED7-bin-2.genome.CDS.1147).
Subsystem: superpathway of histidine, purine, and pyrimidine biosynthesis

- ATP + Sedoheptulose7-phosphate <=> ADP + H+ + Sedoheptulose 1,7-bisphosphate in the cytosol_0. ATP:Sedoheptulose 7-phosphate 1-phosphotransferase (EC 2.7.1.11), encoded by FNED7-bin-2.genome.CDS.2823.
Subsystem: sedoheptulose bisphosphate bypass

- NADP + D-glucose-6-phosphate <=> NADPH + H+ + 6-phospho-D-glucono-1-5-lactone in the cytosol_0. D glucose 6 phosphate NADP 1 oxidoreductase (EC 1.1.1.363, 1.1.1.49), encoded by FNED7-bin-2.genome.CDS.1720.
Subsystem: pentose phosphate pathway (oxidative branch) I

- 3 S-Adenosyl-L-methionine <=> 4 H+ + 3 5-Methylthioadenosine + Nicotianamine in the cytosol_0. S adenosyl L methionine S adenosyl L methionine 3 amino 3 carboxypropyltransferase (EC 2.5.1.43), encoded by FNED7-bin-2.genome.CDS.2002 or FNED7-bin-2.genome.CDS.1685.
Subsystem: 2'-deoxymugineic acid phytosiderophore biosynthesis